AGORA2 Salmonella enterica subsp enterica serovar Enteritidis str SARB17: Cholesterol metabolism
Organism: Salmonella enterica subsp enterica serovar Enteritidis str SARB17
5 reactions and 6 genes.

- Dimethylallyl diphosphate + Isopentenyl diphosphate → Geranyl diphosphate + Diphosphate in the cytosol. Dimethylallyltranstransferase (EC 2.5.1.1), encoded by (WP_001047354.1 or SEEERB17_RS31560) and unknown gene and (SEEERB17_RS36030 or WP_000348074.1) and unknown gene. Rhea 22411; KEGG R01658; MetaNetX MNXR97512.
- Geranyl diphosphate + Isopentenyl diphosphate → Farnesyl diphosphate + Diphosphate in the cytosol. Geranyltranstransferase (EC 2.5.1.10), encoded by ((WP_000348074.1 or SEEERB17_RS36030) and unknown genes and (SEEERB17_RS31560 or WP_001047354.1)) or (SEEERB17_RS36030 or WP_000348074.1). Rhea 19364; KEGG R02003; MetaNetX MNXR99634.
- Farnesyl diphosphate + Isopentenyl diphosphate → 2-trans,6-trans,10-trans-geranylgeranyl diphosphate(3-) + Diphosphate in the cytosol. Farnesyltranstransferase (EC 2.5.1.29), encoded by WP_001047354.1 or SEEERB17_RS31560. MetaNetX MNXR55435.
- Farnesyl diphosphate + Isopentenyl diphosphate → Diphosphate + trans,trans,cis-Geranylgeranyl diphosphate in the cytosol. Farnesyltranstransferase (Trans, Trans, Cis-Geranylgeranyl Diphosphate-Generating) (EC 2.5.1.-), encoded by SEEERB17_RS34440. MetaNetX MNXR99666.
- proton + Nicotinamide adenine dinucleotide - reduced + O2 + squalene → (S)-2,3-epoxysqualene + Water + Nicotinamide adenine dinucleotide in the cytosol. Squalene epoxidase (nad[c]), encoded by WP_000826818.1. MetaNetX MNXR4898.